fosfomycin biosynthesis in Lancefieldella rimae ATCC 49626
Subsystem of Generated by homology with MetaCyc database (JunGeng/Microbiota-D3), a genome-scale metabolic model of Lancefieldella rimae ATCC 49626. It holds 3 reactions and 2 genes.

reaction | equation | compartment | EC | gene rule | PMID
2-hydroxyethylphosphonate cytidylyltransferase | 2-hydroxyethylphosphonate + CTP => cytidine 5'-{[hydroxy(2-hydroxyethyl)phosphonoyl]phosphate} + diphosphate | system | - | aepX [WP_003149587.1] | -
phosphoenolpyruvate phosphomutase;phosphoenolpyruvate mutase | phosphoenolpyruvate + H+ <=> 3-phosphonopyruvate | system | 5.4.2.9 | aepX [WP_003149587.1] | -
phosphonopyruvate decarboxylase;3-phosphonopyruvate decarboxylase | 3-phosphonopyruvate + H+ => CO2 + phosphonoacetaldehyde | system | 4.1.1.82 | aepY [WP_003149099.1] | -

Genes: aepY, aepX